A KEGG organism pathway
Organism: Hungatella hathewayi (Prokaryotes > Bacteria > Clostridia > Hungatella) (part 2 of 2)
Derived from the reference map by orthology, which does not show that the pathway is active here.

## Further reactions
* Pyruvate <=> Acetyl-CoA. Pyruvate + CoA + NAD+ <=> Acetyl-CoA + CO2 + NADH + H+ (R00209, EC 1.2.1.104). Catalysed by dihydrolipoyl dehydrogenase: lpdA.
* Pyruvate <=> Acetyl-CoA. 2 Reduced ferredoxin + Acetyl-CoA + CO2 + 2 H+ <=> 2 Oxidized ferredoxin + Pyruvate + CoA (R01196, EC 1.2.7.1, 1.2.7.11). Catalysed by 2-oxoglutarate/2-oxoacid ferredoxin oxidoreductase subunit beta: NQ487_28550; pyruvate-ferredoxin/flavodoxin oxidoreductase: nifJ (NQ487_18505).
* L-Tyrosine <=> 3-(4-Hydroxyphenyl)pyruvate. L-Tyrosine + 2-Oxoglutarate <=> 3-(4-Hydroxyphenyl)pyruvate + L-Glutamate (R00734, EC 2.6.1.1, 2.6.1.9). Catalysed by histidinol-phosphate aminotransferase: hisC; aspartate aminotransferase: NQ487_10250.
* Dimethylallyl diphosphate <=> tRNA containing 6-isopentenyladenosine. Dimethylallyl diphosphate + tRNA adenine <=> Diphosphate + tRNA containing 6-isopentenyladenosine (R01122, EC 2.5.1.75). Catalysed by tRNA dimethylallyltransferase: miaA (NQ487_15135).
* Dimethylallyl diphosphate <=> 1-Hydroxy-2-methyl-2-butenyl 4-diphosphate. Dimethylallyl diphosphate + 2 Oxidized ferredoxin + H2O <=> 1-Hydroxy-2-methyl-2-butenyl 4-diphosphate + 2 Reduced ferredoxin + 2 H+ (R08210, EC 1.17.7.4). Catalysed by 4-hydroxy-3-methylbut-2-en-1-yl diphosphate reductase: ispH.
* Menaquinone <=> Menaquinol. Menaquinone + H+ + NADH <=> Menaquinol + NAD+ (R02964, EC 1.6.5.2). Catalysed by NAD(P)H dehydrogenase (quinone): NQ487_25110.
* Isochorismate <=> Salicylate. Isochorismate <=> Salicylate + Pyruvate (R06602, EC 4.2.99.21). Catalysed by isochorismate pyruvate lyase: NQ487_17760.
* Phylloquinol <=> Phylloquinone. Phylloquinone + NADH + H+ <=> Phylloquinol + NAD+ (R03816, EC 1.6.5.2). Catalysed by NAD(P)H dehydrogenase (quinone): NQ487_25110.
* 2-Oxoglutarate <=> Succinyl-CoA. 2 Reduced ferredoxin + Succinyl-CoA + CO2 + 2 H+ <=> 2 Oxidized ferredoxin + 2-Oxoglutarate + CoA (R01197, EC 1.2.7.11, 1.2.7.3). Catalysed by 2-oxoglutarate/2-oxoacid ferredoxin oxidoreductase subunit beta: NQ487_28550; 2-oxoglutarate ferredoxin oxidoreductase subunit delta: NQ487_28540; 2-oxoglutarate ferredoxin oxidoreductase subunit gamma: NQ487_28555.
* 2-Oxoglutarate <=> Succinyl-CoA. 2-Oxoglutarate + CoA + NAD+ <=> Succinyl-CoA + CO2 + NADH + H+ (R08549, EC 1.2.1.105). Catalysed by dihydrolipoyl dehydrogenase: lpdA.
* L-Glutamate <=> 2-Oxoglutarate. 2 L-Glutamate + NADP+ <=> L-Glutamine + 2-Oxoglutarate + NADPH + H+ (R00114, EC 1.4.1.13). Catalysed by glutamate synthase (NADPH) large chain: gltB (NQ487_11705); glutamate synthase (NADPH) small chain: gltA (NQ487_08785), NQ487_11710, NQ487_25250.
* L-Glutamate <=> L-Glutamyl 5-phosphate. ATP + L-Glutamate <=> ADP + L-Glutamyl 5-phosphate (R00239, EC 2.7.2.11). Catalysed by glutamate 5-kinase: proB (NQ487_15170).
* L-Glutamate <=> N-Acetyl-L-glutamate. Acetyl-CoA + L-Glutamate <=> CoA + N-Acetyl-L-glutamate (R00259, EC 2.3.1.1). Catalysed by glutamate N-acetyltransferase / amino-acid N-acetyltransferase: argJ (NQ487_23985); N-acetylglutamate synthase: NQ487_23990.
* N-Acetyl-L-glutamate <=> N-Acetyl-L-glutamate 5-phosphate. ATP + N-Acetyl-L-glutamate <=> ADP + N-Acetyl-L-glutamate 5-phosphate (R02649, EC 2.7.2.8). Catalysed by acetylglutamate kinase: argB (NQ487_23975).
* 3-Phospho-D-glycerate <=> 3-Phospho-D-glyceroyl phosphate. ATP + 3-Phospho-D-glycerate <=> ADP + 3-Phospho-D-glyceroyl phosphate (R01512, EC 2.7.2.3). Catalysed by phosphoglycerate kinase: NQ487_06720.
* 3-Phospho-D-glycerate <=> 3-Phosphonooxypyruvate. 3-Phospho-D-glycerate + NAD+ <=> 3-Phosphonooxypyruvate + NADH + H+ (R01513, EC 1.1.1.95). Catalysed by D-3-phosphoglycerate dehydrogenase / 2-oxoglutarate reductase: NQ487_26080.
* L-Serine <=> Pyruvate. L-Serine <=> Pyruvate + Ammonia (R00220, EC 4.3.1.17, 4.3.1.19). Catalysed by L-serine dehydratase: sdaAA (NQ487_27430), sdaAB (NQ487_27435); threonine dehydratase: ilvA (NQ487_14460).
* O-Phospho-L-serine <=> 3-Phosphonooxypyruvate. O-Phospho-L-serine + 2-Oxoglutarate <=> 3-Phosphonooxypyruvate + L-Glutamate (R04173, EC 2.6.1.52). Catalysed by phosphoserine aminotransferase: serC (NQ487_26085).
* L-Cystathionine <=> L-Homocysteine. L-Cystathionine + H2O <=> L-Homocysteine + Ammonia + Pyruvate (R01286, EC 4.4.1.13). Catalysed by cysteine-S-conjugate beta-lyase: NQ487_26105.
* L-Homocysteine <=> L-Methionine. 5-Methyltetrahydrofolate + L-Homocysteine <=> Tetrahydrofolate + L-Methionine (R00946, EC 2.1.1.13). Catalysed by 5-methyltetrahydrofolate--homocysteine methyltransferase: NQ487_12015.
* 2-(2'-Methylthio)ethylmalic acid <=> 3-(2'-Methylthio)ethylmalic acid (R08620, EC 4.2.1.170). Catalysed by 3-isopropylmalate/(R)-2-methylmalate dehydratase large subunit: leuC.
* 2-Oxo-5-methylthiopentanoic acid <=> Homomethionine. 2-Oxo-5-methylthiopentanoic acid + L-Amino acid <=> Homomethionine + 2-Oxo acid (R08622, EC 2.6.1.-). Catalysed by branched-chain amino acid aminotransferase: NQ487_13155.
* L-Homocysteine <=> L-Methionine. 5-Methyltetrahydropteroyltri-L-glutamate + L-Homocysteine <=> Tetrahydropteroyltri-L-glutamate + L-Methionine (R04405, EC 2.1.1.14). Catalysed by 5-methyltetrahydropteroyltriglutamate--homocysteine methyltransferase: metE (NQ487_09540).
* D-Glycerate <=> 2-Phospho-D-glycerate. D-Glycerate + ATP <=> 2-Phospho-D-glycerate + ADP (R08572, EC 2.7.1.165). Catalysed by glycerate 2-kinase: NQ487_00585.
* 2-Phospho-D-glycerate <=> Phosphoenolpyruvate. 2-Phospho-D-glycerate <=> Phosphoenolpyruvate + H2O (R00658, EC 4.2.1.11). Catalysed by enolase 1/2/3: eno (NQ487_12090), eno (NQ487_16150).
* 2-Phospho-D-glycerate <=> 3-Phospho-D-glycerate (R01518, EC 5.4.2.12). Catalysed by 2,3-bisphosphoglycerate-independent phosphoglycerate mutase: gpmI (NQ487_06735).
* Ammonia <=> Carbamoyl phosphate. ATP + Ammonia + HCO3- <=> ADP + Carbamoyl phosphate + H2O (R00150, EC 2.7.2.2). Catalysed by carbamate kinase: arcC (NQ487_08090), NQ487_20855.
* Ammonia <=> L-Glutamine. L-Glutamine + H2O <=> L-Glutamate + Ammonia (R00256, EC 6.3.5.5). Catalysed by carbamoyl-phosphate synthase large subunit: carB; carbamoyl-phosphate synthase small subunit: NQ487_10400.
* L-Proline <=> (S)-1-Pyrroline-5-carboxylate. L-Proline + NAD+ <=> (S)-1-Pyrroline-5-carboxylate + NADH + H+ (R01248, EC 1.5.1.2). Catalysed by pyrroline-5-carboxylate reductase: proC (NQ487_20920), proC (NQ487_25325).
* L-Proline <=> (S)-1-Pyrroline-5-carboxylate. L-Proline + NADP+ <=> (S)-1-Pyrroline-5-carboxylate + NADPH + H+ (R01251, EC 1.5.1.2). Catalysed by pyrroline-5-carboxylate reductase: proC.
* ATP + Glycerol <=> ADP + sn-Glycerol 3-phosphate (R00847, EC 2.7.1.30). Catalysed by glycerol kinase: glpK (NQ487_06170), glpK (NQ487_29865).
* Links Glycerol and Glycerone. Glycerol + NAD+ <=> Glycerone + NADH + H+ (R01034, EC 1.1.1.6). Catalysed by glycerol dehydrogenase: NQ487_25785.
* Links Triacylglycerol and 1,2-Diacyl-sn-glycerol. Triacylglycerol + H2O <=> 1,2-Diacyl-sn-glycerol + Fatty acid (R02250, EC 3.1.1.3). Catalysed by triacylglycerol lipase: NQ487_18945.
* Phosphatidate <=> CDP-diacylglycerol. CTP + Phosphatidate <=> Diphosphate + CDP-diacylglycerol (R01799, EC 2.7.7.41). Catalysed by phosphatidate cytidylyltransferase: NQ487_13810.
* L-Glutamate 5-semialdehyde <=> L-Glutamyl 5-phosphate. L-Glutamate 5-semialdehyde + Orthophosphate + NADP+ <=> L-Glutamyl 5-phosphate + NADPH + H+ (R03313, EC 1.2.1.41). Catalysed by glutamate-5-semialdehyde dehydrogenase: NQ487_15155.
* N-Acetyl-L-glutamate 5-semialdehyde <=> N-Acetyl-L-glutamate 5-phosphate. N-Acetyl-L-glutamate 5-semialdehyde + Orthophosphate + NADP+ <=> N-Acetyl-L-glutamate 5-phosphate + NADPH + H+ (R03443, EC 1.2.1.38). Catalysed by N-acetyl-gamma-glutamyl-phosphate reductase: argC (NQ487_23995).
* sn-Glycerol 3-phosphate <=> Glycerone phosphate. sn-Glycerol 3-phosphate + NAD+ <=> Glycerone phosphate + NADH + H+ (R00842, EC 1.1.1.94). Catalysed by glycerol-3-phosphate dehydrogenase (NAD(P)+): NQ487_15285.
* sn-Glycerol 3-phosphate <=> Glycerone phosphate. sn-Glycerol 3-phosphate + NADP+ <=> Glycerone phosphate + NADPH + H+ (R00844, EC 1.1.1.94). Catalysed by glycerol-3-phosphate dehydrogenase (NAD(P)+): NQ487_15285.
* sn-Glycerol 3-phosphate <=> Glycerone phosphate. sn-Glycerol 3-phosphate + FAD <=> Glycerone phosphate + FADH2 (R00848, EC 1.1.5.3). Catalysed by glycerol-3-phosphate dehydrogenase: NQ487_29860.
* D-Ribulose 5-phosphate <=> D-Xylulose 5-phosphate (R01529, EC 5.1.3.1). Catalysed by ribulose-phosphate 3-epimerase: rpe (NQ487_15440).
* D-Fructose 6-phosphate <=> D-Fructose 1,6-bisphosphate. ATP + D-Fructose 6-phosphate <=> ADP + D-Fructose 1,6-bisphosphate (R00756, EC 2.7.1.11). Catalysed by 6-phosphofructokinase 1: pfkA (NQ487_21280); ATP-dependent phosphofructokinase / diphosphate-dependent phosphofructokinase: NQ487_01830, NQ487_16795, NQ487_20465, NQ487_22235.
* D-Fructose 1,6-bisphosphate <=> Glycerone phosphate + D-Glyceraldehyde 3-phosphate (R01068, EC 4.1.2.13). Catalysed by fructose-bisphosphate aldolase, class II: NQ487_00340, fba (NQ487_03840), NQ487_16190, NQ487_22280.
* D-Glyceraldehyde 3-phosphate <=> Glycerone phosphate (R01015, EC 5.3.1.1). Catalysed by triosephosphate isomerase (TIM): tpiA (NQ487_06725).
* D-Glyceraldehyde 3-phosphate <=> 3-Phospho-D-glyceroyl phosphate. D-Glyceraldehyde 3-phosphate + Orthophosphate + NAD+ <=> 3-Phospho-D-glyceroyl phosphate + NADH + H+ (R01061, EC 1.2.1.12). Catalysed by glyceraldehyde 3-phosphate dehydrogenase (phosphorylating): gap (NQ487_06715).
* D-Glyceraldehyde 3-phosphate + D-Fructose 6-phosphate <=> D-Erythrose 4-phosphate + D-Xylulose 5-phosphate. D-Fructose 6-phosphate + D-Glyceraldehyde 3-phosphate <=> D-Erythrose 4-phosphate + D-Xylulose 5-phosphate (R01067, EC 2.2.1.1). Catalysed by transketolase: tkt (NQ487_00505), NQ487_06160, NQ487_06165, NQ487_07225, NQ487_07230, NQ487_08310, NQ487_08315, NQ487_10445, NQ487_11070, NQ487_11075, NQ487_31510, NQ487_31515.
* D-Glyceraldehyde 3-phosphate + Sedoheptulose 7-phosphate <=> D-Xylulose 5-phosphate + D-Ribose 5-phosphate. Sedoheptulose 7-phosphate + D-Glyceraldehyde 3-phosphate <=> D-Ribose 5-phosphate + D-Xylulose 5-phosphate (R01641, EC 2.2.1.1). Catalysed by transketolase: tkt, NQ487_06160, NQ487_06165, NQ487_07225, NQ487_07230, NQ487_08310, NQ487_08315, NQ487_10445, NQ487_11070, NQ487_11075, NQ487_31510, NQ487_31515.
* D-Ribose 5-phosphate <=> 5-Phospho-alpha-D-ribose 1-diphosphate. ATP + D-Ribose 5-phosphate <=> AMP + 5-Phospho-alpha-D-ribose 1-diphosphate (R01049, EC 2.7.6.1). Catalysed by ribose-phosphate pyrophosphokinase: NQ487_01395, NQ487_15305.
* D-Ribose 5-phosphate <=> D-Ribulose 5-phosphate (R01056, EC 5.3.1.6). Catalysed by ribose 5-phosphate isomerase A: rpiA (NQ487_29015); ribose 5-phosphate isomerase B: rpiB (NQ487_07275), rpiB (NQ487_10435), rpiB (NQ487_28210).
* D-Glyceraldehyde 3-phosphate + Sedoheptulose 7-phosphate <=> D-Erythrose 4-phosphate + D-Fructose 6-phosphate. Sedoheptulose 7-phosphate + D-Glyceraldehyde 3-phosphate <=> D-Erythrose 4-phosphate + D-Fructose 6-phosphate (R08575, EC 2.2.1.2). Catalysed by transaldolase: fsa (NQ487_11065).
* D-Fructose 6-phosphate <=> D-Fructose 1,6-bisphosphate. D-Fructose 1,6-bisphosphate + H2O <=> D-Fructose 6-phosphate + Orthophosphate (R00762, EC 3.1.3.11). Catalysed by fructose-1,6-bisphosphatase III: NQ487_26055.
* D-Fructose 6-phosphate <=> D-Fructose 1,6-bisphosphate. Diphosphate + D-Fructose 6-phosphate <=> Orthophosphate + D-Fructose 1,6-bisphosphate (R00764, EC 2.7.1.90). Catalysed by ATP-dependent phosphofructokinase / diphosphate-dependent phosphofructokinase: NQ487_01830, NQ487_16795, NQ487_20465, NQ487_22235.
* 2-Oxoadipate <=> Glutaryl-CoA. 2-Oxoadipate + CoA + NAD+ <=> Glutaryl-CoA + CO2 + NADH + H+ (R01933, EC 1.2.1.-). Catalysed by dihydrolipoyl dehydrogenase: lpdA.
* Indole <=> L-Tryptophan. L-Serine + Indole <=> L-Tryptophan + H2O (R00674, EC 4.2.1.20). Catalysed by tryptophan synthase alpha chain: trpA; tryptophan synthase beta chain: trpB.
* meso-2,6-Diaminoheptanedioate <=> L-2-Amino-6-oxoheptanedioate. meso-2,6-Diaminoheptanedioate + NADP+ + H2O <=> L-2-Amino-6-oxoheptanedioate + Ammonia + NADPH + H+ (R02755, EC 1.4.1.16). Catalysed by diaminopimelate dehydrogenase: NQ487_01440.
* Isocitrate <=> Oxalosuccinate. Isocitrate + NADP+ <=> Oxalosuccinate + NADPH + H+ (R01899, EC 1.1.1.42). Catalysed by isocitrate dehydrogenase: NQ487_05285.
* Oxalosuccinate <=> 2-Oxoglutarate. Oxalosuccinate <=> 2-Oxoglutarate + CO2 (R00268, EC 1.1.1.42). Catalysed by isocitrate dehydrogenase: NQ487_05285.
* (S)-Malate <=> Fumarate. (S)-Malate <=> Fumarate + H2O (R01082, EC 4.2.1.2). Catalysed by fumarate hydratase subunit alpha: NQ487_00065, NQ487_28335; fumarate hydratase subunit beta: NQ487_00070, NQ487_28340.
* D-Glucose 1-phosphate <=> alpha-D-Glucose 6-phosphate (R00959, EC 5.4.2.2). Catalysed by phosphoglucomutase: NQ487_03130, NQ487_03990, NQ487_13370.
* alpha-D-Glucose 6-phosphate <=> beta-D-Glucose 6-phosphate (R02739, EC 5.3.1.9). Catalysed by glucose-6-phosphate isomerase: NQ487_00385, NQ487_22275.
* beta-D-Glucose 6-phosphate <=> D-Glucono-1,5-lactone 6-phosphate. beta-D-Glucose 6-phosphate + NADP+ <=> D-Glucono-1,5-lactone 6-phosphate + NADPH + H+ (R02736, EC 1.1.1.363, 1.1.1.49). Catalysed by glucose-6-phosphate 1-dehydrogenase: zwf (NQ487_29010).
* D-Glucono-1,5-lactone 6-phosphate <=> 6-Phospho-D-gluconate. D-Glucono-1,5-lactone 6-phosphate + H2O <=> 6-Phospho-D-gluconate (R02035, EC 3.1.1.31). Catalysed by 6-phosphogluconolactonase: NQ487_28220.
* 6-Phospho-D-gluconate <=> D-Ribulose 5-phosphate. 6-Phospho-D-gluconate + NADP+ <=> D-Ribulose 5-phosphate + CO2 + NADPH + H+ (R01528, EC 1.1.1.44). Catalysed by 6-phosphogluconate dehydrogenase: gndA (NQ487_29005).
* 6-Phospho-D-gluconate <=> D-Ribulose 5-phosphate. 6-Phospho-D-gluconate + NAD+ <=> D-Ribulose 5-phosphate + CO2 + NADH + H+ (R10221, EC 1.1.1.343). Catalysed by 6-phosphogluconate dehydrogenase: gndA.
* beta-D-Glucose 6-phosphate <=> D-Glucono-1,5-lactone 6-phosphate. beta-D-Glucose 6-phosphate + NAD+ <=> D-Glucono-1,5-lactone 6-phosphate + NADH + H+ (R10907, EC 1.1.1.363). Catalysed by glucose-6-phosphate 1-dehydrogenase: zwf.
* alpha-D-Glucose 6-phosphate <=> beta-D-Fructose 6-phosphate (R02740, EC 5.3.1.9). Catalysed by glucose-6-phosphate isomerase: NQ487_00385, NQ487_22275.
* alpha-D-Glucose 6-phosphate <=> D-Fructose 6-phosphate (R13199, EC 5.3.1.9). Catalysed by glucose-6-phosphate isomerase: NQ487_00385, NQ487_22275.
* D-Glucose 1-phosphate <=> D-Glucose 6-phosphate (R08639, EC 5.4.2.2). Catalysed by phosphoglucomutase: NQ487_03130, NQ487_03990, NQ487_13370.
* D-Glucose 6-phosphate <=> D-Glucose. ATP + D-Glucose <=> ADP + D-Glucose 6-phosphate (R00299, EC 2.7.1.2). Catalysed by glucokinase: NQ487_00510.
* D-Glucose 6-phosphate <=> D-Fructose 6-phosphate (R00771, EC 5.3.1.9). Catalysed by glucose-6-phosphate isomerase: NQ487_00385, NQ487_22275.
* 1D-myo-Inositol 3-phosphate <=> myo-Inositol. 1D-myo-Inositol 3-phosphate + H2O <=> myo-Inositol + Orthophosphate (R01187, EC 3.1.3.25). Catalysed by myo-inositol-1(or 4)-monophosphatase: NQ487_24400.
* Starch <=> D-Glucose 1-phosphate. Starch + Orthophosphate <=> Amylose + D-Glucose 1-phosphate (R02111, EC 2.4.1.1). Catalysed by glycogen phosphorylase: glgP (NQ487_08040), NQ487_09135; 4-alpha-glucanotransferase: malQ (NQ487_27995).
* L-Homoserine <=> O-Succinyl-L-homoserine. Succinyl-CoA + L-Homoserine <=> CoA + O-Succinyl-L-homoserine (R01777, EC 2.3.1.46). Catalysed by homoserine O-succinyltransferase/O-acetyltransferase: metA (NQ487_06045).
* L-Threonine <=> Glycine. L-Threonine <=> Glycine + Acetaldehyde (R00751, EC 4.1.2.48). Catalysed by threonine aldolase: NQ487_24855.
* L-Threonine <=> 2-Oxobutanoate. L-Threonine <=> 2-Oxobutanoate + Ammonia (R00996, EC 4.3.1.19). Catalysed by threonine dehydratase: ilvA.
* Aminofructose 6-phosphate <=> Iminoerythrose 4-phosphate. Aminofructose 6-phosphate + D-Ribose 5-phosphate <=> Iminoerythrose 4-phosphate + Sedoheptulose 7-phosphate (R06590, EC 2.2.1.1). Catalysed by transketolase: tkt, NQ487_06160, NQ487_06165, NQ487_07225, NQ487_07230, NQ487_08310, NQ487_08315, NQ487_10445, NQ487_11070, NQ487_11075, NQ487_31510, NQ487_31515.
* AMP <=> ADP. ATP + AMP <=> 2 ADP (R00127, EC 2.7.4.3). Catalysed by adenylate kinase: NQ487_26825.
* IMP <=> 1-(5'-Phosphoribosyl)-5-formamido-4-imidazolecarboxamide. IMP + H2O <=> 1-(5'-Phosphoribosyl)-5-formamido-4-imidazolecarboxamide (R01127, EC 3.5.4.10). Catalysed by phosphoribosylaminoimidazolecarboxamide formyltransferase / IMP cyclohydrolase: NQ487_15810; IMP cyclohydrolase: NQ487_15815.
* IMP <=> Xanthosine 5'-phosphate. IMP + NAD+ + H2O <=> Xanthosine 5'-phosphate + NADH + H+ (R01130, EC 1.1.1.205). Catalysed by IMP dehydrogenase: guaB (NQ487_07840), NQ487_10045.
* Xanthosine 5'-phosphate <=> Xanthine. Xanthosine 5'-phosphate + Diphosphate <=> Xanthine + 5-Phospho-alpha-D-ribose 1-diphosphate (R02142, EC 2.4.2.22, 2.4.2.8). Catalysed by hypoxanthine phosphoribosyltransferase: hpt (NQ487_29580); xanthine phosphoribosyltransferase: NQ487_29725.
* Xanthosine 5'-phosphate <=> Xanthosine. Xanthosine 5'-phosphate + H2O <=> Xanthosine + Orthophosphate (R02719, EC 3.1.3.5). Catalysed by 5'-nucleotidase / UDP-sugar diphosphatase: NQ487_25140.
* Xanthosine <=> Xanthine. Xanthosine + Orthophosphate <=> Xanthine + alpha-D-Ribose 1-phosphate (R02297, EC 2.4.2.1). Catalysed by purine-nucleoside phosphorylase: NQ487_25905; purine-nucleoside phosphorylase: deoD (NQ487_05150).
* L-Asparagine <=> L-Aspartate. ATP + L-Aspartate + Ammonia <=> AMP + Diphosphate + L-Asparagine (R00483, EC 6.3.1.1). Catalysed by aspartate--ammonia ligase: asnA (NQ487_02465).
* L-Asparagine <=> L-Aspartate. L-Asparagine + H2O <=> L-Aspartate + Ammonia (R00485, EC 3.5.1.1). Catalysed by L-asparaginase: NQ487_03635.
* L-Asparagine <=> L-Aspartate. ATP + L-Aspartate + L-Glutamine + H2O <=> AMP + Diphosphate + L-Asparagine + L-Glutamate (R00578, EC 6.3.5.4). Catalysed by asparagine synthase (glutamine-hydrolysing): asnB (NQ487_20410).
* (S)-Lactate <=> Pyruvate. (S)-Lactate + NAD+ <=> Pyruvate + NADH + H+ (R00703, EC 1.1.1.27). Catalysed by L-lactate dehydrogenase: NQ487_00610, NQ487_11230.
* Ethanol <=> Acetaldehyde. Ethanol + NAD+ <=> Acetaldehyde + NADH + H+ (R00754, EC 1.1.1.1). Catalysed by acetaldehyde dehydrogenase / alcohol dehydrogenase: adhE (NQ487_31590).
* 5-Phosphoribosylamine <=> 5-Phospho-alpha-D-ribose 1-diphosphate. 5-Phosphoribosylamine + Diphosphate + L-Glutamate <=> L-Glutamine + 5-Phospho-alpha-D-ribose 1-diphosphate + H2O (R01072, EC 2.4.2.14). Catalysed by amidophosphoribosyltransferase: purF (NQ487_19545), NQ487_25780.
* L-Leucine <=> 4-Methyl-2-oxopentanoate. L-Leucine + 2-Oxoglutarate <=> 4-Methyl-2-oxopentanoate + L-Glutamate (R01090, EC 2.6.1.42). Catalysed by branched-chain amino acid aminotransferase: NQ487_13155.
* Butanoyl-CoA <=> Crotonoyl-CoA. Butanoyl-CoA + FAD <=> FADH2 + Crotonoyl-CoA (R01175, EC 1.3.8.1). Catalysed by butyryl-CoA dehydrogenase: NQ487_04550.
* alpha-D-Glucose <=> beta-D-Glucose (R01602, EC 5.1.3.3). Catalysed by aldose 1-epimerase: NQ487_13930, NQ487_28300, NQ487_28495.
* beta-D-Glucose <=> beta-D-Glucose 6-phosphate. ATP + beta-D-Glucose <=> ADP + beta-D-Glucose 6-phosphate (R01600, EC 2.7.1.2). Catalysed by glucokinase: NQ487_00510.
* alpha-D-Glucose <=> alpha-D-Glucose 6-phosphate. ATP + alpha-D-Glucose <=> ADP + alpha-D-Glucose 6-phosphate (R01786, EC 2.7.1.2). Catalysed by glucokinase: NQ487_00510.
* N-Acetylornithine <=> N-Acetyl-L-glutamate 5-semialdehyde. N-Acetylornithine + 2-Oxoglutarate <=> N-Acetyl-L-glutamate 5-semialdehyde + L-Glutamate (R02283, EC 2.6.1.11). Catalysed by acetylornithine/N-succinyldiaminopimelate aminotransferase: NQ487_23970.
* Bilirubin beta-diglucuronide <=> D-Urobilinogen. Bilirubin beta-diglucuronide + 2 H2O + 3 Reduced acceptor <=> D-Urobilinogen + 2 D-Glucuronate + 3 Acceptor (R04979, EC 3.2.1.31). Catalysed by beta-glucuronidase: uidA (NQ487_12280), uidA (NQ487_13120).
* Prunasin <=> Mandelonitrile. Prunasin + H2O <=> Mandelonitrile + D-Glucose (R02558, EC 3.2.1.21). Catalysed by beta-glucosidase: NQ487_18995, NQ487_23215, NQ487_29065, NQ487_30155; beta-glucosidase: NQ487_07570, NQ487_20885, NQ487_22030.
* Prunasin <=> Amygdalin. Prunasin + D-Glucose <=> Amygdalin + H2O (R02985, EC 3.2.1.21). Catalysed by beta-glucosidase: NQ487_18995, NQ487_23215, NQ487_29065, NQ487_30155; beta-glucosidase: NQ487_07570, NQ487_20885, NQ487_22030.
* (S)-2-Methylbutanoyl-CoA <=> 2-Methylbut-2-enoyl-CoA. (S)-2-Methylbutanoyl-CoA + Acceptor <=> 2-Methylbut-2-enoyl-CoA + Reduced acceptor (R03172, EC 1.3.8.1). Catalysed by butyryl-CoA dehydrogenase: NQ487_04550.
* 5-Phosphoribosylamine <=> 5'-Phosphoribosylglycinamide. ATP + 5-Phosphoribosylamine + Glycine <=> ADP + Orthophosphate + 5'-Phosphoribosylglycinamide (R04144, EC 6.3.4.13). Catalysed by phosphoribosylamine---glycine ligase: purD (NQ487_19350).
* 5'-Phosphoribosylglycinamide <=> 5'-Phosphoribosyl-N-formylglycinamide. 10-Formyltetrahydrofolate + 5'-Phosphoribosylglycinamide <=> Tetrahydrofolate + 5'-Phosphoribosyl-N-formylglycinamide (R04325, EC 2.1.2.2). Catalysed by phosphoribosylglycinamide formyltransferase 1: purN (NQ487_19355).
* 5'-Phosphoribosyl-N-formylglycinamide <=> 2-(Formamido)-N1-(5'-phosphoribosyl)acetamidine. ATP + 5'-Phosphoribosyl-N-formylglycinamide + L-Glutamine + H2O <=> ADP + Orthophosphate + 2-(Formamido)-N1-(5'-phosphoribosyl)acetamidine + L-Glutamate (R04463, EC 6.3.5.3). Catalysed by phosphoribosylformylglycinamidine synthase: NQ487_20455.
* 2-(Formamido)-N1-(5'-phosphoribosyl)acetamidine <=> Aminoimidazole ribotide. ATP + 2-(Formamido)-N1-(5'-phosphoribosyl)acetamidine <=> ADP + Orthophosphate + Aminoimidazole ribotide (R04208, EC 6.3.3.1). Catalysed by phosphoribosylformylglycinamidine cyclo-ligase: purM (NQ487_19360).
* 5-Carboxyamino-1-(5-phospho-D-ribosyl)imidazole <=> 1-(5-Phospho-D-ribosyl)-5-amino-4-imidazolecarboxylate (R07405, EC 5.4.99.18). Catalysed by 5-(carboxyamino)imidazole ribonucleotide mutase: purE (NQ487_19365).
* 1-(5-Phospho-D-ribosyl)-5-amino-4-imidazolecarboxylate <=> 1-(5'-Phosphoribosyl)-5-amino-4-(N-succinocarboxamide)-imidazole. ATP + 1-(5-Phospho-D-ribosyl)-5-amino-4-imidazolecarboxylate + L-Aspartate <=> ADP + Orthophosphate + 1-(5'-Phosphoribosyl)-5-amino-4-(N-succinocarboxamide)-imidazole (R04591, EC 6.3.2.6). Catalysed by phosphoribosylaminoimidazole-succinocarboxamide synthase: NQ487_19550.
* 1-(5'-Phosphoribosyl)-5-amino-4-(N-succinocarboxamide)-imidazole <=> 1-(5'-Phosphoribosyl)-5-amino-4-imidazolecarboxamide. 1-(5'-Phosphoribosyl)-5-amino-4-(N-succinocarboxamide)-imidazole <=> Fumarate + 1-(5'-Phosphoribosyl)-5-amino-4-imidazolecarboxamide (R04559, EC 4.3.2.2). Catalysed by adenylosuccinate lyase: purB (NQ487_19540).
* 1-(5'-Phosphoribosyl)-5-amino-4-imidazolecarboxamide <=> 1-(5'-Phosphoribosyl)-5-formamido-4-imidazolecarboxamide. 10-Formyltetrahydrofolate + 1-(5'-Phosphoribosyl)-5-amino-4-imidazolecarboxamide <=> Tetrahydrofolate + 1-(5'-Phosphoribosyl)-5-formamido-4-imidazolecarboxamide (R04560, EC 2.1.2.3). Catalysed by phosphoribosylaminoimidazolecarboxamide formyltransferase / IMP cyclohydrolase: NQ487_15810.
* Links Sinigrin and Sinigrin-6-phosphate. Sinigrin + Protein N(pi)-phospho-L-histidine <=> Sinigrin-6-phosphate + Protein histidine (R13791, EC 2.7.1.-). Catalysed by beta-glucoside PTS system EIICBA component: NQ487_04930, NQ487_06525, NQ487_07035.
* D-Fructose <=> D-Fructose 6-phosphate. ATP + D-Fructose <=> ADP + D-Fructose 6-phosphate (R00760, EC 2.7.1.4). Catalysed by fructokinase: NQ487_09765.
* Sucrose <=> D-Fructose. Sucrose + H2O <=> D-Fructose + D-Glucose (R00801, EC 3.2.1.20, 3.2.1.26). Catalysed by alpha-glucosidase: NQ487_20435, NQ487_26295; beta-fructofuranosidase: NQ487_25115.
* Enzyme N6-(dihydrolipoyl)lysine + NAD+ <=> Enzyme N6-(lipoyl)lysine + NADH + H+ (R07618, EC 1.8.1.4). Catalysed by dihydrolipoyl dehydrogenase: lpdA.
* Sinigrin-6-phosphate + H2O <=> Allyl isothiocyanate + Sulfate + D-Glucose 6-phosphate (R13792, EC 3.2.1.86). Catalysed by 6-phospho-beta-glucosidase: NQ487_01710, NQ487_02315, NQ487_04815, NQ487_04935, ascB (NQ487_07040).

## Other genes on the map
* ppdK (NQ487_07110): pyruvate, phosphate dikinase [K01006; EC 2.7.9.1]
* plsX (NQ487_14435): phosphate acyltransferase PlsX [K03621; EC 2.3.1.274]

The pathway described above: Biosynthesis of secondary metabolites - Hungatella hathewayi
KEGG pathway hhj01110

## Modules complete in this genome
* Lysine biosynthesis, DAP aminotransferase pathway, aspartate => lysine (M00527)
* Valine/isoleucine biosynthesis, pyruvate => valine / 2-oxobutanoate => isoleucine (M00019)
* Cysteine biosynthesis, serine => cysteine (M00021)
* Leucine biosynthesis, 2-oxoisovalerate => 2-oxoisocaproate (M00432)
* dTDP-L-Rha biosynthesis, Glc-1P => dTDP-L-Rha (M00793)

## Related pathways
* Glycolysis / Gluconeogenesis; Citrate cycle (TCA cycle); Pentose phosphate pathway; Ascorbate and aldarate metabolism; Ubiquinone and other terpenoid-quinone biosynthesis; Arginine biosynthesis; Purine metabolism; Alanine, aspartate and glutamate metabolism; Glycine, serine and threonine metabolism; Monobactam biosynthesis; Cysteine and methionine metabolism; Valine, leucine and isoleucine degradation; Valine, leucine and isoleucine biosynthesis; Lysine biosynthesis; Carbapenem biosynthesis; Histidine metabolism; Tryptophan metabolism; Phenylalanine, tyrosine and tryptophan biosynthesis; Novobiocin biosynthesis; Phosphonate and phosphinate metabolism; Cyanoamino acid metabolism; Starch and sucrose metabolism; Streptomycin biosynthesis; Polyketide sugar unit biosynthesis; Acarbose and validamycin biosynthesis; Glycerophospholipid metabolism; Glyoxylate and dicarboxylate metabolism; Butanoate metabolism; Riboflavin metabolism; Pantothenate and CoA biosynthesis; Porphyrin metabolism; Terpenoid backbone biosynthesis; Biosynthesis of various antibiotics; Biosynthesis of various plant secondary metabolites
